Gut microbiome atlas model msp_0084: Purine metabolism
Organism: Prevotella sp. RUG457 & sp. RUG782 & sp. CAG:386 (metagenomic species pangenome msp_0084)
75 reactions.
The model file names no subsystems; reactions are grouped by the subsystem or pathway that their identifiers have in BiGG, VMH, KEGG or MetaCyc, so a group may be only a fragment of its pathway.

1. ATP phosphohydrolase (protein-secreting), EC 3.6.1.3, 3.6.1.5, 3.6.1.8, 3.6.1.15, 3.6.3.1, 3.6.3.2, 3.6.3.3, 3.6.3.4, 3.6.3.5, 3.6.3.6, 3.6.3.7, 3.6.3.8, 3.6.3.9, 3.6.3.10, 3.6.3.11, 3.6.3.12, 3.6.3.14, 3.6.3.15, 3.6.3.16, 3.6.3.17, 3.6.3.18, 3.6.3.19, 3.6.3.20, 3.6.3.21, 3.6.3.22, 3.6.3.23, 3.6.3.24, 3.6.3.25, 3.6.3.26, 3.6.3.27, 3.6.3.28, 3.6.3.29, 3.6.3.30, 3.6.3.31, 3.6.3.32, 3.6.3.33, 3.6.3.34, 3.6.3.35, 3.6.3.36, 3.6.3.37, 3.6.3.38, 3.6.3.39, 3.6.3.40, 3.6.3.41, 3.6.3.42, 3.6.3.43, 3.6.3.44, 3.6.3.46, 3.6.3.47, 3.6.3.48, 3.6.3.49, 3.6.3.50, 3.6.3.51, 3.6.3.52, 3.6.3.53, 3.6.4.1, 3.6.4.2, 3.6.4.3, 3.6.4.4, 3.6.4.5, 3.6.4.6, 3.6.4.7, 3.6.4.8, 3.6.4.9, 3.6.4.10, 3.6.4.11, 3.6.1.-
   H2O + ATP => ADP + Phosphate + H+  (cytosol)

2. ATP pyrophosphohydrolase, EC 3.6.1.8
   H2O + ATP => PPi + AMP  (cytosol)

3. ATP pyrophosphate-lyase (cyclizing), EC 4.6.1.1
   ATP => PPi + cAMP  (cytosol)

4. ATP:AMP phosphotransferase, EC 2.7.4.3
   ATP + AMP <=> 2 ADP  (cytosol)

5. ATP:carbamate phosphotransferase, EC 2.7.2.2
   ATP + CO2 + NH3 <=> ADP + H+ + Carbamoylphosphate  (cytosol)

6. AMP phosphoribohydrolase, EC 3.2.2.4
   H2O + AMP <=> ribose-5-phosphate + Adenine  (cytosol)

7. AMP:pyrophosphate phosphoribosyltransferase, EC 2.4.2.7, 2.4.2.8
   PRPP + Adenine => PPi + AMP  (cytosol)

8. Adenine aminohydrolase, EC 3.5.4.2
   H2O + H+ + Adenine => NH3 + HYXN  (cytosol)

9. IMP:pyrophosphate phosphoribosyltransferase, EC 2.4.2.8
   PRPP + HYXN => PPi + IMP  (cytosol)

10. Inosine 5'-monophosphate phosphohydrolase, EC 3.1.3.5, 3.1.3.5
   H2O + IMP => Phosphate + H+ + Inosine  (cytosol)

11. inosine:orthophosphate ribosyltransferase, EC 2.4.2.1, 2.4.2.15
   Phosphate + H+ + Inosine <=> HYXN + Ribose 1-phosphate  (cytosol)

12. Deoxyinosine:orthophosphate ribosyltransferase, EC 2.4.2.1, 2.4.2.4
   Phosphate + H+ + Deoxyinosine <=> HYXN + deoxyribose-1-phosphate  (cytosol)

13. Deoxyguanosine:orthophosphate ribosyltransferase, EC 2.4.2.1, 2.4.2.4
   Phosphate + H+ + Deoxyguanosine <=> Guanine + deoxyribose-1-phosphate  (cytosol)

14. GMP:pyrophosphate phosphoribosyltransferase, EC 2.4.2.7, 2.4.2.8, 2.4.2.22
   PRPP + Guanine => PPi + GMP  (cytosol)

15. ATP:(d)GMP phosphotransferase, EC 2.7.4.8
   ATP + GMP <=> ADP + GDP  (cytosol)

16. Guanosine 5'-monophosphate phosphohydrolase, EC 3.1.3.5, 3.1.3.5
   H2O + GMP => Phosphate + H+ + Guanosine  (cytosol)

17. guanosine:orthophosphate ribosyltransferase, EC 2.4.2.1, 2.4.2.15
   Phosphate + H+ + Guanosine <=> Guanine + Ribose 1-phosphate  (cytosol)

18. Guanine aminohydrolase, EC 3.5.4.3
   H2O + H+ + Guanine => NH3 + XAN  (cytosol)

19. XMP:pyrophosphate phosphoribosyltransferase, EC 2.4.2.22, 2.4.2.8
   PRPP + XAN => PPi + XMP  (cytosol)

20. IMP:NAD+ oxidoreductase, EC 1.1.1.205
   H2O + NAD + IMP <=> NADH + H+ + XMP  (cytosol)

21. Xanthosine-5'-phosphate:ammonia ligase (AMP-forming), EC 6.3.4.1, 6.3.5.2
   ATP + NH3 + XMP <=> PPi + AMP + H+ + GMP  (cytosol)

22. Xanthosine-5'-phosphate:L-glutamine amido-ligase (AMP-forming), EC 6.3.5.2
   H2O + ATP + L-Glutamine + XMP => PPi + AMP + L-Glutamate + H+ + GMP  (cytosol)

23. Xanthosine 5'-phosphate phosphohydrolase, EC 3.1.3.5, 3.1.3.5
   H2O + XMP => Phosphate + H+ + Xanthosine  (cytosol)

24. Xanthosine:orthophosphate ribosyltransferase, EC 2.4.2.1
   Phosphate + H+ + Xanthosine <=> XAN + Ribose 1-phosphate  (cytosol)

25. Adenosine:orthophosphate ribosyltransferase, EC 2.4.2.1
   Phosphate + H+ + Adenosine <=> Adenine + Ribose 1-phosphate  (cytosol)

26. Deoxyadenosine:orthophosphate ribosyltransferase, EC 2.4.2.1, 2.4.2.4
   Phosphate + H+ + Deoxyadenosine <=> Adenine + deoxyribose-1-phosphate  (cytosol)

27. IMP 1,2-hydrolase (decyclizing), EC 3.5.4.10
   H2O + IMP <=> FAICAR  (cytosol)

28. IMP:L-aspartate ligase (GDP-forming), EC 6.3.4.4
   GTP + L-Aspartate + IMP <=> Phosphate + GDP + 2 H+ + Adenylosuccinate  (cytosol)

29. N6-(1,2-Dicarboxyethyl)AMP AMP-lyase, EC 4.3.2.2
   Adenylosuccinate <=> AMP + Fumarate  (cytosol)

30. 1-(5'-Phosphoribosyl)-5-amino-4-(N-succinocarboxamide)-imidazole, EC 4.3.2.2
   SAICAR <=> Fumarate + AICAR  (cytosol)

31. 10-Formyltetrahydrofolate:5'-phosphoribosyl-5-amino-4-, EC 2.1.2.3
   10-Formyltetrahydrofolate + AICAR => Tetrahydrofolate + FAICAR  (cytosol)

32. Adenosine 5'-monophosphate phosphohydrolase, EC 3.1.3.5, 3.1.3.5
   H2O + AMP => Phosphate + H+ + Adenosine  (cytosol)

33. ATP:adenosine 5'-phosphotransferase, EC 2.7.1.20, 2.7.1.74
   ATP + Adenosine => ADP + AMP  (cytosol)

34. Adenosine aminohydrolase, EC 3.5.4.4
   H2O + H+ + Adenosine => NH3 + Inosine  (cytosol)

35. P1,P4-Bis(5'-adenosyl) tetraphosphate nucleotidohydrolase, EC 3.6.1.17
   H2O + AppppA => ATP + AMP  (cytosol)

36. ATP:nucleoside-diphosphate phosphatransferase, EC 2.7.4.6
   ATP + GDP <=> ADP + GTP  (cytosol)

37. ATP:nucleoside-diphosphate phosphatransferase, EC 2.7.4.6
   ATP + NDP <=> ADP + NTP  (cytosol)

38. Guanosine 5'-triphosphate pyrophosphohydrolase, EC 3.6.1.8, 3.6.1.19
   H2O + GTP => PPi + GMP  (cytosol)

39. ATP:GTP 3'-pyrophosphotransferase, EC 2.7.6.5
   ATP + GTP => AMP + Guanosine 5'-triphosphate,3'-diphosphate  (cytosol)

40. Guanosine 3'-diphosphate 5'-triphosphate 5'-phosphohydrolase, EC 3.6.1.11, 3.6.1.40
   H2O + Guanosine 5'-triphosphate,3'-diphosphate => Phosphate + H+ + Guanosine 3',5'-bis(diphosphate)  (cytosol)

41. GTP:pyruvate O2-phosphotransferase, EC 2.7.1.40
   GDP + Phosphoenolpyruvate => Pyruvate + GTP  (cytosol)

42. GTP pyrophosphate-lyase (cyclizing), EC 4.6.1.1, 4.6.1.2
   GTP => PPi + cGMP  (cytosol)

43. ATP:nucleoside-diphosphate phosphatransferase, EC 2.7.4.6
   ATP + IDP <=> ADP + ITP  (cytosol)

44. Inosine 5'-triphosphate pyrophosphohydrolase, EC 3.6.1.8, 3.6.1.19
   H2O + ITP => PPi + IMP  (cytosol)

45. ADPribose ribophosphohydrolase, EC 3.6.1.13
   H2O + ADPribose => AMP + ribose-5-phosphate  (cytosol)

46. 5-Phosphoribosylamine:pyrophosphate phosphoribosyltransferase, EC 2.4.2.14
   H2O + L-Glutamine + PRPP => PPi + L-Glutamate + 5-Phosphoribosylamine  (cytosol)

47. 5-Phospho-D-ribosylamine:glycine ligase (ADP-forming), EC 6.3.4.13
   ATP + Glycine + 5-Phosphoribosylamine => ADP + Phosphate + H+ + GAR  (cytosol)

48. 10-Formyltetrahydrofolate:5'-phosphoribosylglycinamide, EC 2.1.2.2
   10-Formyltetrahydrofolate + GAR => H+ + Tetrahydrofolate + N-Formyl-GAR  (cytosol)

49. 5'-Phosphoribosylformylglycinamide:L-glutamine amido-ligase, EC 6.3.5.3
   H2O + ATP + L-Glutamine + N-Formyl-GAR => ADP + Phosphate + L-Glutamate + H+ + 5'-Phosphoribosylformylglycinamidine  (cytosol)

50. 2-(Formamido)-N1-(5-phosphoribosyl)acetamidine cyclo-ligase, EC 6.3.3.1
   ATP + 5'-Phosphoribosylformylglycinamidine <=> ADP + Phosphate + H+ + AIR  (cytosol)

51. P1,P4-Bis(5'-nucleosyl)-tetraphosphate nucleotidohydrolase, EC 3.6.1.17
   H2O + GppppG => GTP + GMP  (cytosol)

52. allantoate amidinohydrolase (decarboxylating), EC 3.5.3.9
   H2O + 2 H+ + Allantoate => CO2 + NH3 + Ureidoglycine  (cytosol)

53. Deoxyadenosine aminohydrolase, EC 3.5.4.4
   H2O + H+ + Deoxyadenosine => NH3 + Deoxyinosine  (cytosol)

54. P1,P4-Bis(5'-nucleosyl)-tetraphosphate nucleotidohydrolase, EC 3.6.1.17
   H2O + XppppX => XMP + XTP  (cytosol)

55. XTP pyrophosphohydrolase, EC 3.6.1.19
   H2O + XTP => PPi + XMP  (cytosol)

56. ATP:nucleoside-diphosphate phosphatransferase, EC 2.7.4.6
   ATP + dIDP <=> ADP + dITP  (cytosol)

57. 2'-Deoxyinosine-5'-triphosphate pyrophosphohydrolase, EC 3.6.1.19
   H2O + dITP => PPi + dIMP  (cytosol)

58. 2',3'-Cyclic AMP 3'-nucleotidohydrolase, EC 3.1.4.16
   H2O + 2',3'-Cyclic AMP => 3'-AMP  (cytosol)

59. 3'-Adenosine monophosphate phosphohydrolase, EC 3.1.3.6
   H2O + 3'-AMP => Phosphate + H+ + Adenosine  (cytosol)

60. 1-(5'-Phosphoribosyl)-5-amino-4-imidazolecarboxamide:pyrophosphate, EC 2.4.2.7
   PRPP + 5-Amino-4-imidazolecarboxyamide => PPi + AICAR  (cytosol)

61. 1-(5-Phosphoribosyl)-5-amino-4-carboxyimidazole:L-aspartate ligase, EC 6.3.2.6
   ATP + L-Aspartate + 5'-Phosphoribosyl-4-carboxy-5-aminoimidazole => ADP + Phosphate + 2 H+ + SAICAR  (cytosol)

62. 2',3'-Cyclic GMP 3'-nucleotidohydrolase, EC 3.1.4.16
   H2O + 2',3'-Cyclic GMP => Gp  (cytosol)

63. Guanosine 3'-phosphate phosphohydrolase, EC 3.1.3.6
   H2O + Gp => Phosphate + H+ + Guanosine  (cytosol)

64. 5-carboxyamino-1-(5-phospho-D-ribosyl)imidazole carboxymutase, EC 5.4.99.18
   5'-Phosphoribosyl-4-carboxy-5-aminoimidazole => H+ + 5-phosphoribosyl-5-carboxyaminoimidazole  (cytosol)

65. Ribonucleotide reductase: GDP, EC 1.17.4.1
   GDP + trdrd => H2O + dGDP + trdox  (cytosol)

66. ATP:nucleoside-diphosphate phosphatransferase, EC 2.7.4.6
   ATP + dGDP <=> ADP + dGTP  (cytosol)

67. 2'-Deoxyguanosine 5'-triphosphate pyrophosphohydrolase, EC 3.6.1.19
   H2O + dGTP => PPi + dGMP  (cytosol)

68. 2'-Deoxyguanosine 5'-monophosphate phosphohydrolase, EC 3.1.3.5, 3.1.3.5
   H2O + dGMP => Phosphate + H+ + Deoxyguanosine  (cytosol)

69. dGTP triphosphohydrolase, EC 3.1.5.1
   H+ + Deoxyguanosine + Triphosphate => H2O + dGTP  (cytosol)

70. ATP:(d)GMP phosphotransferase, EC 2.7.4.12, 2.7.4.8
   ATP + dGMP <=> ADP + dGDP  (cytosol)

71. dATP:pyruvate O2-phosphotransferase, EC 2.7.1.40
   Phosphoenolpyruvate + dGDP => Pyruvate + dGTP  (cytosol)

72. Ribonucleotide reductase: GTP, EC 1.17.4.2
   GTP + trdrd => H2O + dGTP + trdox  (cytosol)

73. 3'-Phosphoadenylylsulfate nucleotidohydrolase, EC 3.6.1.9, 3.6.2.2
   H2O + 3-phosphoadenylylsulfate => Adenosine 3-5-bisphosphate + Sulfate + H+  (cytosol)

74. ATP:sulfate adenylyltransferase, EC 2.7.7.4
   ATP + Sulfate + H+ => PPi + APS  (cytosol)

75. ATP:adenylylsulfate 3'-phosphotransferase, EC 2.7.1.25
   ATP + APS => ADP + 3-phosphoadenylylsulfate  (cytosol)